Organism: Saccharomyces cerevisiae
Category: Metabolite Pathway / Metabolic

Reactions and transport
1. Hydrogen Ion + Glycerone phosphate + NADPH => NADP + Glycerol 3-phosphate
2. (2E)-Hexadecenoyl-CoA + Glycerol 3-phosphate => Coenzyme A + 1-palmitoylglycerol 3-phosphate; catalysed by Glycerol-3-phosphate O-acyltransferase (GPT2, SCT1)
3. Palmityl-CoA + 1-palmitoylglycerol 3-phosphate => Coenzyme A + PA(10:0/16:1(9Z)); catalysed by oleoyl-CoA: lysophosphatidate acyltransferase (LOA1, ALE1, TGL4, SLC1, TGL5)
4. Transport: PA(10:0/16:1(9Z)) [Mitochondrial Outer Membrane] => PA(10:0/16:1(9Z)) [Inner Membrane]; transporter: Ups1/Mdm35p heterodimer (UPS1, MDM35)
5. Transport: PA(10:0/16:1(9Z)) [Endoplasmic Reticulum] => PA(10:0/16:1(9Z)) [Mitochondrial Outer Membrane]; transporter: ERMES COMPLEX (MMM1, MDM12, MDM10, MDM34)
6. PA(10:0/16:1(9Z)) + Cytidine triphosphate + Hydrogen Ion => CDP-DG(10:0/16:1(9Z)) + Pyrophosphate; catalysed by Phosphatidate cytidylyltransferase (CDS1, TAM41); EC 2.7.7.41
7. CDP-DG(10:0/16:1(9Z)) + Glycerol 3-phosphate => Cytidine monophosphate + PGP(16:0/16:0) + Hydrogen Ion; catalysed by CDP-diacylglycerol--glycerol-3-phosphate 3-phosphatidyltransferase (PGS1); EC 2.7.8.5
8. Water + PGP(16:0/16:0) => PG(16:0/16:0) + Phosphate; catalysed by Phosphatidylglycerophosphatase GEP4, mitochondrial (GEP4); EC 3.1.3.27
9. PG(16:0/16:0) + CDP-DG(20:1(13Z)/26:1(9Z)) => Cytidine monophosphate + Hydrogen Ion + CL(10:0/16:1(9Z)/20:1(13Z)/26:1(9Z)); catalysed by Cardiolipin synthase (CMP-forming) (CRD1); EC 2.7.8.41
10. CL(10:0/16:1(9Z)/20:1(13Z)/26:1(9Z)) => CL(10:0/16:1(9Z)/20:1(13Z)/26:1(9Z)) (the change is not specified)
11. CL(10:0/16:1(9Z)/20:1(13Z)/26:1(9Z)) => 1-MLCL(0:0/10:0/16:1(9Z)/20:1(13Z)); catalysed by lipase Cldp1 (CENPK1137D_3078)
12. 1-MLCL(0:0/10:0/16:1(9Z)/20:1(13Z)) => 2-MLCL(16:0/16:0/16:0/0:0)
13. 2-MLCL(16:0/16:0/16:0/0:0) => 2-MLCL(16:0/16:0/16:0/0:0) (the change is not specified)
14. 2-MLCL(16:0/16:0/16:0/0:0) => CL(10:0/16:1(9Z)/20:1(13Z)/26:1(9Z)); catalysed by transacylase Taz1p (CENPK1137D_1833)

Proteins
Glycerol-3-phosphate O-acyltransferase 2 (GPT2, P36148); Glycerol-3-phosphate O-acyltransferase 1 (SCT1, P32784); acyl-CoA:lyso-phospholipid acyltransferase (ALE1, Q08548); Probable 1-acyl-sn-glycerol-3-phosphate acyltransferase (SLC1, P33333); Lipase 4 (TGL4, P36165); Lysophosphatidic acid:oleoyl-CoA acyltransferase 1 (LOA1, Q06508); Lipase 5 (TGL5, Q12043); CDP-diacylglycerol--glycerol-3-phosphate 3-phosphatidyltransferase (PGS1, P25578); Phosphatidate cytidylyltransferase, mitochondrial (TAM41, P53230); Phosphatidylglycerophosphatase GEP4, mitochondrial (GEP4, P38812); Protein UPS1, mitochondrial (UPS1, Q05776); Mitochondrial distribution and morphology protein 34 (MDM34, P53083); Phosphatidate cytidylyltransferase (CDS1, P38221); Mitochondrial distribution and morphology protein 35 (MDM35, O60200); Maintenance of mitochondrial morphology protein 1 (MMM1, P41800); Mitochondrial distribution and morphology protein 10 (MDM10, P18409); Mitochondrial distribution and morphology protein 12 (MDM12, Q92328); Cardiolipin synthase (CMP-forming) (CRD1, Q07560); lipase Cldp1 (CENPK1137D_3078, N1P9W4); transacylase Taz1p (CENPK1137D_1833, N1NWI7)

Metabolites
(2E)-Hexadecenoyl-CoA; 1-MLCL(0:0/10:0/16:1(9Z)/20:1(13Z)); 1-palmitoylglycerol 3-phosphate; 2-MLCL(16:0/16:0/16:0/0:0); CDP-DG(10:0/16:1(9Z)); CDP-DG(20:1(13Z)/26:1(9Z)); CL(10:0/16:1(9Z)/20:1(13Z)/26:1(9Z)); Coenzyme A; Cytidine monophosphate; Cytidine triphosphate; Glycerol 3-phosphate; Glycerone phosphate; Hydrogen Ion; NADP; NADPH; PA(10:0/16:1(9Z)); PG(16:0/16:0); PGP(16:0/16:0); Palmityl-CoA; Phosphate; Pyrophosphate; Water

Description
The biosynthesis of cardiolipin (CL) begins in the endoplasmic reticulum. Glycerone phosphate interacts with an NADPH resulting in the release of NADP and glycerol 3-phosphate. Glycerol 3-phosphate reacts with glycerol-3-phosphate O-acyltransferase resulting in the release of 1-acyl-sn-glycerol 3-phosphate (lysophosphatidic acid or LysoPA). The resulting compound reacts with an acyl-CoA via lysophosphatidate acyltransferase, resulting in the release of a phosphatidic acid (PA or 1,2-diacyl-sn-glycerol 3-phosphate). Phosphatidic acid is transported to the mitochondrial outer membrane. Once in, it gets transported into the mitochondrial inner membrane. The phosphatidic acid reacts with cytidine triphosphate through a phosphatidate cytidyltransferase resulting in the release of a CDP-diacylglycerol (CDP-DG). The resulting compound reacts with a glycerol 3-phosphate through a CDP-diacylglycerol-glycerol-3-phosphate 3-phosphatidyltransferase resulting in the release of cytidine monophosphate and phosphatidylglycerophosphate (PGP). PGP reacts with phosphatidylglycerophosphatase GEP4 resulting in the release of phosphatidylglycerol (PG). PG reacts with a CDP-DG through a cardiolipin synthase resulting in the release of CL and cytidine monophosphate. Cardiolipin remodelling begins with the removal of an acyl chain to form 1-monolysocardiolipin (1-MLCL) via the lipase Cld1p. This is followed by the enzyme Taz1p transferring an acyl chain from a phospholipid (e.g. phosphatidylcholine) to reform cardiolipin.

References
PMID 8196651, PMID 7961476, PMID 15210723, PMID 7476212, PMID 8789261, PMID 9169874, PMID 11544256, PMID 8196765, PMID 24374639, PMID 7608137, PMID 1332308, PMID 8972579, PMID 8203164

Pathway: Cardiolipin Biosynthesis CL(10:0/16:1(9Z)/20:1(13Z)/26:1(9Z)) (SMP0004796, PW005594)